Path2Models BMID000000141160: Linoleic acid metabolism
Organism: Campylobacter hominis (strain ATCC BAA-381 / LMG 19568 / NCTC 13146 / CH001A)
1 reaction and 1 gene.
The model assigns no subsystems; reactions are grouped by the KEGG pathway of their KEGG reaction, so a group may be only a fragment of its pathway. Arrows are two-way because the pipeline did not curate directions.

1. Phosphatidylcholine 2-acylhydrolase, EC 3.1.1.4
   linoleate + 1-acylglycerophosphocholine ⇌ a 1,2-diacyl-sn-glycero-3-phosphocholine + H2O  (intracellular)
   Genes: CHAB381_0126
   KEGG R07064